Lipopolysaccharide biosynthesis in Mesoplasma florum L1
Subsystem of KBase model GCF_000008305.1, a genome-scale metabolic model of Mesoplasma florum L1. It holds 16 reactions.
The model file names no subsystems; reactions are grouped by the subsystem or pathway that their identifiers have in BiGG, VMH, KEGG or MetaCyc, so a group may be only a fragment of its pathway.

1. CTP:3-deoxy-D-manno-octulosonate cytidylyltransferase (rxn02405_c0), EC 2.7.7.38
   CTP + KDO => PPi + H+ + CMP-KDO  (cytosol)

2. CMP-3-deoxy-D-manno-oct-2-ulosonate:(KDO)-lipid IVA 3-deoxy-D-manno-oct-2-ulosonate transferase (rxn03439_c0), EC 2.4.99.13
   CMP-KDO + KDO-lipid IV(A) => CMP + H+ + kdo2-lipid iva  (cytosol)

3. Endotoxin Synthesis (lauroyl transferase) (rxn06865_c0), EC 2.3.1.-, 2.3.1.241
   kdo2-lipid iva + Dodecanoyl-ACP => Lauroyl-KDO2-lipid IV(A) + ACP  (cytosol)

4. Endotoxin Synthesis (myristoyl transferase) (rxn06848_c0), EC 2.3.1.-
   Lauroyl-KDO2-lipid IV(A) + Myristoyl-ACP => kdo2-lipid a + ACP  (cytosol)

5. CMP-3-deoxy-D-manno-oct-2-ulosonate:lipid IVA 3-deoxy-D-manno-oct-2-ulosonate transferase (rxn03182_c0), EC 2.4.99.12
   CMP-KDO + Lipid IV(A) => CMP + H+ + KDO-lipid IV(A)  (cytosol)

6. D-glycero-beta-D-manno-heptose-7-phosphate aldose-ketose-isomerase (rxn03917_c0), EC 5.3.1.28
   Sedoheptulose7-phosphate => D-Glycero-D-manno-heptose7-phosphate  (cytosol)

7. ATP:D-glycero-beta-D-manno-heptose 7-phosphate 1-phosphotransferase (rxn03918_c0), EC 2.7.1.167
   ATP + D-Glycero-D-manno-heptose7-phosphate => ADP + H+ + D-Glycero-D-manno-heptose1-7-bisphosphate  (cytosol)

8. D-glycero-beta-D-manno-heptose 1,7-bisphosphate 7-phosphohydrolase (rxn03919_c0), EC 3.1.3.82
   H2O + D-Glycero-D-manno-heptose1-7-bisphosphate => Phosphate + D-Glycero-D-manno-heptose1-phosphate  (cytosol)

9. ATP:D-glycero-beta-D-manno-heptose 1-phosphate adenylyltransferase (rxn03916_c0), EC 2.7.7.70
   ATP + D-Glycero-D-manno-heptose1-phosphate => PPi + ADP-D-glycero-D-manno-heptose  (cytosol)

10. ADP-D-glycero-D-manno-heptose 6-epimerase (rxn03511_c0), EC 5.1.3.20
   ADP-D-glycero-D-manno-heptose => ADP-L-glycero-D-manno-heptose  (cytosol)

11. (R)-3-Hydroxytetradecanoly-[acyl-carrier-protein]:UDP-N-acetyl-glucosamine 3-O-(3-hydroxytetradecanoyl)transferase (rxn06729_c0), EC 2.3.1.129
   UDP-N-acetylglucosamine + H+ + HMA => UDP-3-O-(beta-hydroxymyristoyl)-N-acetylglucosamine + ACP  (cytosol)

12. UDP-3-O-[(3R)-3-hydroxymyristoyl]-N-acetylglucosamine amidohydrolase (rxn03146_c0), EC 3.5.1.108
   H2O + UDP-3-O-(beta-hydroxymyristoyl)-N-acetylglucosamine => Acetate + UDP-3-O-(beta-hydroxymyristoyl)-D-glucosamine  (cytosol)

13. (3R)-3-hydroxymyristoyl-[acyl-carrier protein]:UDP-3-O-[(3R)-3-hydroxymyristoyl]-alpha-D-glucosamine N-acetyltransferase (rxn06723_c0), EC 2.3.1.191
   UDP-3-O-(beta-hydroxymyristoyl)-D-glucosamine + HMA => UDP-2,3-bis(3-hydroxytetradecanoyl)glucosamine + ACP  (cytosol)

14. UDP-2,3-bis(3-hydroxytetradecanoyl)glucosamine:2,3-bis-(3-hydroxytetradecanoyl)-alpha-D-glucosaminyl-1-phosphate 2,3-bis(3-hydroxytetradecanoyl)-glucosaminyltransferase (rxn03159_c0), EC 2.4.1.182
   UDP-2,3-bis(3-hydroxytetradecanoyl)glucosamine + Lipid X => UDP + Lipid A disaccharide  (cytosol)

15. ATP:2,3,2',3'-tetrakis(3-hydroxytetradecanoyl)-D-glucosaminyl-beta-D-1,6-glucosaminyl-alpha-phosphate 4-O'-phosphotransferase (rxn03181_c0), EC 2.7.1.130
   ATP + Lipid A disaccharide => ADP + H+ + Lipid IV(A)  (cytosol)

16. UDP-2,3-bis[(3R)-3-hydroxymyristoyl]-alpha-D-glucosamine 2,3-bis[(3R)-3-hydroxymyristoyl]-beta-D-glucosaminyl 1-phosphate phosphohydrolase (rxn03130_c0), EC 3.6.1.54
   H2O + UDP-2,3-bis(3-hydroxytetradecanoyl)glucosamine => 2 H+ + UMP + Lipid X  (cytosol)